# Metabolic pathways - Prunus avium (sweet cherry) (part 4 of 13)
KEGG pathway pavi01100
Organism: Prunus avium (sweet cherry) (Eukaryotes > Plants > Eudicots > Rose family)
Derived from the reference map by orthology, which does not show that the pathway is active here.

Shikimate pathway, phosphoenolpyruvate + erythrose-4P => chorismate (module M00022, complete in this genome)
5. Shikimate <=> Shikimate 3-phosphate. ATP + Shikimate <=> ADP + Shikimate 3-phosphate (R02412, EC 2.7.1.71). Catalysed by shikimate kinase: 110746610.
6. Shikimate 3-phosphate <=> 5-O-(1-Carboxyvinyl)-3-phosphoshikimate. Phosphoenolpyruvate + Shikimate 3-phosphate <=> Orthophosphate + 5-O-(1-Carboxyvinyl)-3-phosphoshikimate (R03460, EC 2.5.1.19). Catalysed by 3-phosphoshikimate 1-carboxyvinyltransferase: 110748971.
7. 5-O-(1-Carboxyvinyl)-3-phosphoshikimate <=> Chorismate. 5-O-(1-Carboxyvinyl)-3-phosphoshikimate <=> Chorismate + Orthophosphate (R01714, EC 4.2.3.5). Catalysed by chorismate synthase: EMB1144 (110767558).

Castasterone biosynthesis, plants, campesterol => castasterone (module M00371, complete in this genome)
1. Campesterol <=> 22alpha-Hydroxy-campesterol. Campesterol + Oxygen + [Reduced NADPH---hemoprotein reductase] <=> 22alpha-Hydroxy-campesterol + [Oxidized NADPH---hemoprotein reductase] + H2O (R07445, EC 1.14.14.178). Catalysed by steroid 22S-hydroxylase: DWF4 (110773452); steroid 22S-hydroxylase: 110755657, 110756001.
2. 22alpha-Hydroxy-campesterol <=> (22S)-22-Hydroxycampest-4-en-3-one. 22alpha-Hydroxy-campesterol + [Reduced NADPH---hemoprotein reductase] + Oxygen <=> (22S)-22-Hydroxycampest-4-en-3-one + [Oxidized NADPH---hemoprotein reductase] + 2 H2O (R07446, EC 1.14.19.79). Catalysed by 3beta,22alpha-dihydroxysteroid 3-dehydrogenase: CPD (110749731).
3. (22S)-22-Hydroxycampest-4-en-3-one <=> 22alpha-Hydroxy-5alpha-campestan-3-one. (22S)-22-Hydroxycampest-4-en-3-one + NADPH + H+ <=> 22alpha-Hydroxy-5alpha-campestan-3-one + NADP+ (R07447, EC 1.3.1.22). Catalysed by steroid 5-alpha-reductase: DET2 (110757320).
4. 22alpha-Hydroxy-5alpha-campestan-3-one <=> 3-Dehydro-6-deoxoteasterone. 22alpha-Hydroxy-5alpha-campestan-3-one + [Reduced NADPH---hemoprotein reductase] + Oxygen <=> 3-Dehydro-6-deoxoteasterone + [Oxidized NADPH---hemoprotein reductase] + H2O (R07791, EC 1.14.14.147). Catalysed by 3-epi-6-deoxocathasterone 23-monooxygenase: ROT3 (110773923); 3-epi-6-deoxocathasterone 23-monooxygenase: CYP90D1 (110767804).
5. 3-Dehydro-6-deoxoteasterone <=> 6-Deoxotyphasterol. Reaction R07473. No gene is listed for this step.
6. 6-Deoxotyphasterol <=> 6-Deoxocastasterone. 6-Deoxotyphasterol + NADPH + H+ + Oxygen <=> 6-Deoxocastasterone + NADP+ + H2O (R07474, EC 1.14.-.-). Catalysed by typhasterol/6-deoxotyphasterol 2alpha-hydroxylase: 110768900.
7. 6-Deoxocastasterone <=> 6alpha-Hydroxycastasterone. 6-Deoxocastasterone + Oxygen + [Reduced NADPH---hemoprotein reductase] <=> 6alpha-Hydroxycastasterone + H2O + [Oxidized NADPH---hemoprotein reductase] (R07450, EC 1.14.14.179). Catalysed by brassinosteroid 6-oxygenase: BR6OX2 (110759051).
8. 6alpha-Hydroxycastasterone <=> Castasterone. 6alpha-Hydroxycastasterone + Oxygen + [Reduced NADPH---hemoprotein reductase] <=> Castasterone + 2 H2O + [Oxidized NADPH---hemoprotein reductase] (R07451, EC 1.14.14.179). Catalysed by brassinosteroid 6-oxygenase: BR6OX2.

Tryptophan biosynthesis, chorismate => tryptophan (module M00023, complete in this genome)
1. Chorismate <=> Anthranilate. Chorismate + Ammonia <=> Anthranilate + Pyruvate + H2O (R00985, EC 4.1.3.27). Catalysed by anthranilate synthase component I: ASA1 (110749766), 110758699; anthranilate synthase component II: 110762815. Alternatively: Chorismate + L-Glutamine <=> Anthranilate + Pyruvate + L-Glutamate (R00986, EC 4.1.3.27). Catalysed by anthranilate synthase component I: ASA1, 110758699; anthranilate synthase component II: 110762815.
2. Anthranilate <=> N-(5-Phospho-D-ribosyl)anthranilate. N-(5-Phospho-D-ribosyl)anthranilate + Diphosphate <=> Anthranilate + 5-Phospho-alpha-D-ribose 1-diphosphate (R01073, EC 2.4.2.18). Catalysed by anthranilate phosphoribosyltransferase: 110766907.
3. N-(5-Phospho-D-ribosyl)anthranilate <=> 1-(2-Carboxyphenylamino)-1-deoxy-D-ribulose 5-phosphate (R03509, EC 5.3.1.24). Catalysed by phosphoribosylanthranilate isomerase: 110749725.
4. 1-(2-Carboxyphenylamino)-1-deoxy-D-ribulose 5-phosphate <=> Indoleglycerol phosphate. 1-(2-Carboxyphenylamino)-1-deoxy-D-ribulose 5-phosphate <=> Indoleglycerol phosphate + CO2 + H2O (R03508, EC 4.1.1.48). Catalysed by indole-3-glycerol phosphate synthase: 110749980.
5. Indoleglycerol phosphate <=> L-Tryptophan. L-Serine + Indoleglycerol phosphate <=> L-Tryptophan + D-Glyceraldehyde 3-phosphate + H2O (R02722, EC 4.2.1.20). Catalysed by tryptophan synthase alpha chain: 110745637, TSA1 (110763488); tryptophan synthase beta chain: 110769205; tryptophan synthase beta chain: TSBTYPE2 (110748759), 110760072.

Ornithine biosynthesis, glutamate => ornithine (module M00028, complete in this genome)
1. L-Glutamate <=> N-Acetyl-L-glutamate. Acetyl-CoA + L-Glutamate <=> CoA + N-Acetyl-L-glutamate (R00259, EC 2.3.1.1). Catalysed by glutamate N-acetyltransferase / amino-acid N-acetyltransferase: 110761034; amino-acid N-acetyltransferase: 110746285, 110749695, 110770078.
2. N-Acetyl-L-glutamate <=> N-Acetyl-L-glutamate 5-phosphate. ATP + N-Acetyl-L-glutamate <=> ADP + N-Acetyl-L-glutamate 5-phosphate (R02649, EC 2.7.2.8). Catalysed by acetylglutamate kinase: NAGK (110766316).
3. N-Acetyl-L-glutamate 5-phosphate <=> N-Acetyl-L-glutamate 5-semialdehyde. N-Acetyl-L-glutamate 5-semialdehyde + Orthophosphate + NADP+ <=> N-Acetyl-L-glutamate 5-phosphate + NADPH + H+ (R03443, EC 1.2.1.38). Catalysed by N-acetyl-gamma-glutamyl-phosphate reductase: 110762923.
4. N-Acetyl-L-glutamate 5-semialdehyde <=> N-Acetylornithine. N-Acetylornithine + 2-Oxoglutarate <=> N-Acetyl-L-glutamate 5-semialdehyde + L-Glutamate (R02283, EC 2.6.1.11). Catalysed by acetylornithine aminotransferase: WIN1 (110751633), 110768983.
5. N-Acetylornithine <=> L-Ornithine. N-Acetylornithine + H2O <=> Acetate + L-Ornithine (R00669, EC 3.5.1.14, 3.5.1.16). Catalysed by acetylornithine deacetylase: 110768015; aminoacylase: 110753256, 110754679. Alternatively: N-Acetylornithine + L-Glutamate <=> L-Ornithine + N-Acetyl-L-glutamate (R02282, EC 2.3.1.35). Catalysed by glutamate N-acetyltransferase / amino-acid N-acetyltransferase: 110761034.

Pyrimidine degradation, uracil => beta-alanine, thymine => 3-aminoisobutanoate (module M00046, complete in this genome)
1. Uracil <=> 5,6-Dihydrouracil. 5,6-Dihydrouracil + NADP+ <=> Uracil + NADPH + H+ (R00978, EC 1.3.1.2). Catalysed by dihydropyrimidine dehydrogenase (NADP+): PYD1 (110746662).
2. 5,6-Dihydrouracil <=> 3-Ureidopropionate. 5,6-Dihydrouracil + H2O <=> 3-Ureidopropionate (R02269, EC 3.5.2.2). Catalysed by dihydropyrimidinase: 110768207, 110768212.
3. 3-Ureidopropionate <=> beta-Alanine. 3-Ureidopropionate + H2O <=> beta-Alanine + CO2 + Ammonia (R00905, EC 3.5.1.6). Catalysed by beta-ureidopropionase: BETA-UP (110774616).
4. New starting compound: Thymine <=> (R)-5,6-Dihydrothymine. (R)-5,6-Dihydrothymine + NADP+ <=> Thymine + NADPH + H+ (R01415, EC 1.3.1.2). Catalysed by dihydropyrimidine dehydrogenase (NADP+): PYD1.
5. (R)-5,6-Dihydrothymine <=> (R)-3-Ureidoisobutyrate. (R)-5,6-Dihydrothymine + H2O <=> (R)-3-Ureidoisobutyrate (R03055, EC 3.5.2.2). Catalysed by dihydropyrimidinase: 110768207, 110768212.
6. (R)-3-Ureidoisobutyrate <=> (R)-3-Amino-2-methylpropanoate. (R)-3-Ureidoisobutyrate + H2O <=> (R)-3-Amino-2-methylpropanoate + CO2 + Ammonia (R04666, EC 3.5.1.6). Catalysed by beta-ureidopropionase: BETA-UP.

Glyoxylate cycle (module M00012, complete in this genome)
1. Acetyl-CoA + Oxaloacetate <=> Citrate. Reaction R00351 (110744480, ATCS), as in step 1 of module M00010.
2. Citrate <=> cis-Aconitate. Reaction R01325 (110761354, 110764244), as in step 2 of module M00010.
3. cis-Aconitate <=> Isocitrate. Reaction R01900 (110761354, 110764244), as in step 2 of module M00010.
4. Isocitrate <=> Glyoxylate. Isocitrate <=> Succinate + Glyoxylate (R00479, EC 4.1.3.1). Catalysed by isocitrate/methylisocitrate lyase: 110764229, 110764230, ICL (110764235).
5. Acetyl-CoA + Glyoxylate <=> (S)-Malate. (S)-Malate + CoA <=> Acetyl-CoA + H2O + Glyoxylate (R00472, EC 2.3.3.9). Catalysed by malate synthase: MLS (110745198).
6. (S)-Malate <=> Oxaloacetate. (S)-Malate + NAD+ <=> Oxaloacetate + NADH + H+ (R00342, EC 1.1.1.37). Catalysed by malate dehydrogenase: 110748679, C-NAD-MDH1 (110748944), 110760310; malate dehydrogenase: 110745262, 110755010, 110757231, MDH (110762351), 110771779.

C5 isoprenoid biosynthesis, mevalonate pathway (module M00095, complete in this genome)
1. Acetyl-CoA <=> Acetoacetyl-CoA. Reaction R00238 (110749972, AACT1, 110758980, 110774582), as in step 28 of module M00087.
2. Acetoacetyl-CoA + Acetyl-CoA <=> (S)-3-Hydroxy-3-methylglutaryl-CoA. (S)-3-Hydroxy-3-methylglutaryl-CoA + CoA <=> Acetyl-CoA + H2O + Acetoacetyl-CoA (R01978, EC 2.3.3.10). Catalysed by hydroxymethylglutaryl-CoA synthase: HMGS (110747661).
3. (S)-3-Hydroxy-3-methylglutaryl-CoA <=> (R)-Mevalonate. Reaction R02082. No gene is listed for this step.
4. (R)-Mevalonate <=> (R)-5-Phosphomevalonate. ATP + (R)-Mevalonate <=> ADP + (R)-5-Phosphomevalonate (R02245, EC 2.7.1.36). Catalysed by mevalonate kinase: MK (110759743).
5. (R)-5-Phosphomevalonate <=> (R)-5-Diphosphomevalonate. ATP + (R)-5-Phosphomevalonate <=> ADP + (R)-5-Diphosphomevalonate (R03245, EC 2.7.4.2). Catalysed by phosphomevalonate kinase: 110752286.
6. (R)-5-Diphosphomevalonate <=> Isopentenyl diphosphate. ATP + (R)-5-Diphosphomevalonate <=> ADP + Orthophosphate + Isopentenyl diphosphate + CO2 (R01121, EC 4.1.1.33). Catalysed by diphosphomevalonate decarboxylase: 110769657, 110773627.
7. Isopentenyl diphosphate <=> Dimethylallyl diphosphate. Reaction R01123 (IPP1), as in step 8 of module M00096.

C4-dicarboxylic acid cycle, NAD - malic enzyme type (module M00171, complete in this genome)
1. Phosphoenolpyruvate <=> Oxaloacetate. Orthophosphate + Oxaloacetate <=> H2O + Phosphoenolpyruvate + CO2 (R00345, EC 4.1.1.31). Catalysed by phosphoenolpyruvate carboxylase: PPC4 (110757730), 110758170, 110764337.
2. Oxaloacetate <=> L-Aspartate. L-Aspartate + 2-Oxoglutarate <=> Oxaloacetate + L-Glutamate (R00355, EC 2.6.1.1). Catalysed by aspartate aminotransferase, chloroplastic: ASP5 (110762622); aspartate aminotransferase, cytoplasmic: ASP3 (110761194), 110761231; aspartate aminotransferase, mitochondrial: 110747383, ASP1 (110764293).
3. L-Aspartate <=> Oxaloacetate. Reaction R00355 (ASP5, ASP3, 110761231, 110747383, ASP1), as in step 2 of module M00171.
4. Oxaloacetate <=> (S)-Malate. Reaction R00342 (110748679, C-NAD-MDH1, 110760310, 110745262, 110755010, 110757231, MDH, 110771779), as in step 6 of module M00012.
5. (S)-Malate <=> Pyruvate. (S)-Malate + NAD+ <=> Pyruvate + CO2 + NADH + H+ (R00214, EC 1.1.1.39). Catalysed by malate dehydrogenase (decarboxylating): NAD-ME2 (110759261), NAD-ME1 (110771802).
6. Pyruvate <=> L-Alanine. L-Alanine + 2-Oxoglutarate <=> Pyruvate + L-Glutamate (R00258, EC 2.6.1.2). Catalysed by alanine transaminase: 110748764, ALAAT2 (110761669); glutamate--glyoxylate aminotransferase: AOAT2 (110760503).
7. L-Alanine <=> Pyruvate. Reaction R00258 (110748764, ALAAT2, AOAT2), as in step 6 of module M00171.
8. Pyruvate <=> Phosphoenolpyruvate. ATP + Pyruvate + Orthophosphate <=> AMP + Phosphoenolpyruvate + Diphosphate (R00206, EC 2.7.9.1). Catalysed by pyruvate, orthophosphate dikinase: 110747318, PPDK (110767477), 110767482.

Pyrimidine deoxyribonucleotide biosynthesis, UDP => dTTP (module M00938, complete in this genome)
1. UDP <=> dUDP. Reaction R02018 (110750688, 110747817, RNR2A, TSO2), as in step 7 of module M00053.
2. dUDP <=> dUTP. Reaction R02331 (NDPK1, NDPK2), as in step 8 of module M00053.
3. dUTP <=> dUMP. dUTP + H2O <=> dUMP + Diphosphate (R02100, EC 3.6.1.23). Catalysed by dUTP diphosphatase: DUT1 (110767262).
4. dUMP <=> dTMP. dUMP + 5,10-Methylenetetrahydrofolate <=> Dihydrofolate + dTMP (R02101, EC 2.1.1.45). Catalysed by dihydrofolate reductase / thymidylate synthase: 110768489.
5. dTMP <=> dTDP. ATP + dTMP <=> ADP + dTDP (R02094, EC 2.7.4.9). Catalysed by dTMP kinase: 110766082, 110769451.
6. dTDP <=> dTTP. ATP + dTDP <=> ADP + dTTP (R02093, EC 2.7.4.6). Catalysed by nucleoside-diphosphate kinase: NDPK1, NDPK2.

Guanine ribonucleotide biosynthesis, IMP => GDP,GTP (module M00050, complete in this genome)
1. IMP <=> Xanthosine 5'-phosphate. IMP + NAD+ + H2O <=> Xanthosine 5'-phosphate + NADH + H+ (R01130, EC 1.1.1.205). Catalysed by IMP dehydrogenase: 110755875.
2. Xanthosine 5'-phosphate <=> GMP. ATP + Xanthosine 5'-phosphate + Ammonia <=> AMP + Diphosphate + GMP (R01230, EC 6.3.5.2). Catalysed by GMP synthase (glutamine-hydrolysing): 110762523. Alternatively: ATP + Xanthosine 5'-phosphate + L-Glutamine + H2O <=> AMP + Diphosphate + GMP + L-Glutamate (R01231, EC 6.3.5.2). Catalysed by GMP synthase (glutamine-hydrolysing): 110762523.
3. GMP <=> GDP. ATP + GMP <=> ADP + GDP (R00332, EC 2.7.4.8). Catalysed by guanylate kinase: 110750479, 110771485.
4. GDP <=> GTP. ATP + GDP <=> ADP + GTP (R00330, EC 2.7.4.6). Catalysed by nucleoside-diphosphate kinase: NDPK1, NDPK2.

Pyrimidine ribonucleotide biosynthesis, UMP => UDP/UTP,CDP/CTP (module M00052, complete in this genome)
1. UMP <=> UDP. ATP + UMP <=> ADP + UDP (R00158, EC 2.7.4.14, 2.7.4.22). Catalysed by uridylate kinase: 110768069; UMP-CMP kinase: 110750669, 110771797.
2. UDP <=> UTP. ATP + UDP <=> ADP + UTP (R00156, EC 2.7.4.6). Catalysed by nucleoside-diphosphate kinase: NDPK1, NDPK2.
3. UTP <=> CTP. ATP + UTP + Ammonia <=> ADP + Orthophosphate + CTP (R00571, EC 6.3.4.2). Catalysed by CTP synthase: 110746477, 110749346, 110754223, 110754834. Alternatively: ATP + UTP + L-Glutamine + H2O <=> ADP + Orthophosphate + CTP + L-Glutamate (R00573, EC 6.3.4.2). Catalysed by CTP synthase: 110746477, 110749346, 110754223, 110754834.
4. CTP <=> CDP. ATP + CDP <=> ADP + CTP (R00570, EC 2.7.4.6). Catalysed by nucleoside-diphosphate kinase: NDPK1, NDPK2.

Flavanone biosynthesis, phenylalanine => naringenin (module M00137, complete in this genome)
1. L-Phenylalanine <=> trans-Cinnamate. Reaction R00697 (PAL1, 110767468), as in step 1 of module M00039.
2. trans-Cinnamate <=> 4-Coumarate. Reaction R02253 (C4H, 110766184), as in step 2 of module M00039.
3. 4-Coumarate <=> p-Coumaroyl-CoA. Reaction R01616 (110745206, 110746098, 110749086, 110753122, 110753143, 110753456, 110755459, 110758567, 110766263, ACOS5), as in step 4 of module M00039.
4. p-Coumaroyl-CoA <=> Naringenin chalcone. p-Coumaroyl-CoA + 3 Malonyl-CoA <=> Naringenin chalcone + 4 CoA + 3 CO2 (R01613, EC 2.3.1.74). Catalysed by chalcone synthase: 110747066, 110758924.
5. Naringenin chalcone <=> Naringenin. Naringenin <=> Naringenin chalcone (R02446, EC 5.5.1.6). Catalysed by chalcone isomerase: CHIL (110745765), 110756675.

Tyrosine degradation, tyrosine => homogentisate (module M00044, complete in this genome)
1. L-Tyrosine <=> 3-(4-Hydroxyphenyl)pyruvate. L-Tyrosine + 2-Oxoglutarate <=> 3-(4-Hydroxyphenyl)pyruvate + L-Glutamate (R00734, EC 2.6.1.1, 2.6.1.5, 2.6.1.9). Catalysed by aspartate aminotransferase, chloroplastic: ASP5; tyrosine aminotransferase: TAT7; histidinol-phosphate aminotransferase: 110745085; aspartate aminotransferase, cytoplasmic: ASP3, 110761231; aspartate aminotransferase, mitochondrial: 110747383, ASP1; bifunctional aspartate aminotransferase and glutamate/aspartate-prephenate aminotransferase: AAT (110745611).
2. 3-(4-Hydroxyphenyl)pyruvate <=> Homogentisate. 3-(4-Hydroxyphenyl)pyruvate + Oxygen <=> Homogentisate + CO2 (R02521, EC 1.13.11.27). Catalysed by 4-hydroxyphenylpyruvate dioxygenase: PDS1 (110765934).
3. Homogentisate <=> 4-Maleylacetoacetate. Homogentisate + Oxygen <=> 4-Maleylacetoacetate (R02519, EC 1.13.11.5). Catalysed by homogentisate 1,2-dioxygenase: HGO (110774461).
4. 4-Maleylacetoacetate <=> 4-Fumarylacetoacetate (R03181, EC 5.2.1.2). Catalysed by maleylacetoacetate isomerase: 110746432, 110748775, 110765621, 110773754.
5. 4-Fumarylacetoacetate <=> Acetoacetate + Fumarate. Acetoacetate + Fumarate <=> 4-Fumarylacetoacetate + H2O (R01364, EC 3.7.1.2). Catalysed by fumarylacetoacetase: 110764527.

NAD biosynthesis, aspartate => quinolinate => NAD (module M00115, complete in this genome)
1. L-Aspartate <=> Iminoaspartate. L-Aspartate + Oxygen <=> Iminoaspartate + Hydrogen peroxide (R00481, EC 1.4.3.16). Catalysed by L-aspartate oxidase: AO (110766592).
2. Iminoaspartate <=> Quinolinate. Quinolinate + 2 H2O + Orthophosphate <=> Iminoaspartate + Glycerone phosphate (R04292, EC 2.5.1.72). Catalysed by quinolinate synthase: QS (110745893).
3. Quinolinate <=> Nicotinate D-ribonucleotide. Nicotinate D-ribonucleotide + Diphosphate + CO2 <=> Quinolinate + 5-Phospho-alpha-D-ribose 1-diphosphate (R03348, EC 2.4.2.19). Catalysed by nicotinate-nucleotide pyrophosphorylase (carboxylating): QPT (110765461).
4. Nicotinate D-ribonucleotide <=> Deamino-NAD+. ATP + Nicotinate D-ribonucleotide <=> Diphosphate + Deamino-NAD+ (R03005, EC 2.7.7.1, 2.7.7.18). Catalysed by nicotinamide mononucleotide adenylyltransferase: 110764473, 110764948.
5. Deamino-NAD+ <=> NAD+. ATP + Deamino-NAD+ + L-Glutamine + H2O <=> AMP + Diphosphate + NAD+ + L-Glutamate (R00257, EC 6.3.5.1). Catalysed by NAD+ synthase (glutamine-hydrolysing): 110758868.

Biotin biosynthesis, pimeloyl-ACP/CoA => biotin (module M00123, complete in this genome)
1. Pimeloyl-[acyl-carrier protein] <=> 8-Amino-7-oxononanoate. Pimeloyl-[acyl-carrier protein] + L-Alanine <=> 8-Amino-7-oxononanoate + Acyl-carrier protein + CO2 (R10124, EC 2.3.1.47). Catalysed by 8-amino-7-oxononanoate synthase: 110748270, 110752294, 110752402, 110764661, 110764669.
2. New starting compound: Pimeloyl-CoA <=> 8-Amino-7-oxononanoate. Pimeloyl-CoA + L-Alanine <=> 8-Amino-7-oxononanoate + CoA + CO2 (R03210, EC 2.3.1.47). Catalysed by 8-amino-7-oxononanoate synthase: 110748270, 110752294, 110752402, 110764661, 110764669.
3. 8-Amino-7-oxononanoate <=> 7,8-Diaminononanoate. S-Adenosyl-L-methionine + 8-Amino-7-oxononanoate <=> S-Adenosyl-4-methylthio-2-oxobutanoate + 7,8-Diaminononanoate (R03231, EC 2.6.1.62). Catalysed by bifunctional dethiobiotin synthetase / spermidine---8-amino-7-oxononanoate transaminase: BIO1 (110752549).
4. 7,8-Diaminononanoate <=> Dethiobiotin. ATP + 7,8-Diaminononanoate + CO2 <=> ADP + Orthophosphate + Dethiobiotin (R03182, EC 6.3.3.3). Catalysed by bifunctional dethiobiotin synthetase / spermidine---8-amino-7-oxononanoate transaminase: BIO1.
5. Dethiobiotin <=> Biotin. Dethiobiotin + Sulfur donor + 2 S-Adenosyl-L-methionine + 2 e- + 2 H+ <=> Biotin + 2 L-Methionine + 2 5'-Deoxyadenosine (R01078, EC 2.8.1.6). Catalysed by biotin synthase: BIO2 (110760715).

Sphingosine biosynthesis (module M00099, complete in this genome)
1. Palmitoyl-CoA <=> 3-Dehydrosphinganine. Palmitoyl-CoA + L-Serine <=> 3-Dehydrosphinganine + CoA + CO2 (R01281, EC 2.3.1.50). Catalysed by serine palmitoyltransferase: 110757130, LCB1 (110761975), 110764379.
2. 3-Dehydrosphinganine <=> Sphinganine. Sphinganine + NADP+ <=> 3-Dehydrosphinganine + NADPH + H+ (R02978, EC 1.1.1.102). Catalysed by 3-dehydrosphinganine reductase: TSC10A (110770908).
3. Sphinganine <=> Dihydroceramide. Acyl-CoA + Sphinganine <=> CoA + Dihydroceramide (R06517, EC 2.3.1.291, 2.3.1.297). Catalysed by very-long-chain ceramide synthase: 110753362, 110757744; ceramide synthase: LOH2 (110771697).
4. Dihydroceramide <=> N-Acylsphingosine. Dihydroceramide + 2 Ferrocytochrome b5 + Oxygen + 2 H+ <=> N-Acylsphingosine + 2 Ferricytochrome b5 + 2 H2O (R06519, EC 1.14.19.17). Catalysed by sphingolipid 4-desaturase/C4-monooxygenase: DES-1-LIKE (110766790).
5. N-Acylsphingosine <=> Sphingosine. N-Acylsphingosine + H2O <=> Fatty acid + Sphingosine (R01494, EC 3.5.1.23). Catalysed by neutral ceramidase: 110753614, 110762865, 110774379.

N-glycan precursor trimming (module M00073, complete in this genome)
1. (Glc)3 (GlcNAc)2 (Man)9 (Asn)1 <=> (Glc)2 (GlcNAc)2 (Man)9 (Asn)1. H2O + G00009 <=> beta-D-Glucose + G00171 (R05979, EC 3.2.1.106). Catalysed by mannosyl-oligosaccharide glucosidase: 110769517, 110769798.
2. (Glc)2 (GlcNAc)2 (Man)9 (Asn)1 <=> (Glc)1 (GlcNAc)2 (Man)9 (Asn)1. H2O + G00171 <=> D-Glucose + G00010 (R05980, EC 3.2.1.207). Catalysed by mannosyl-oligosaccharide alpha-1,3-glucosidase: RSW3 (110769795).
3. (Glc)1 (GlcNAc)2 (Man)9 (Asn)1 <=> (GlcNAc)2 (Man)9 (Asn)1. H2O + G00010 <=> D-Glucose + G00011 (R05981, EC 3.2.1.207). Catalysed by mannosyl-oligosaccharide alpha-1,3-glucosidase: RSW3.
4. (GlcNAc)2 (Man)9 (Asn)1 <=> (GlcNAc)2 (Man)8 (Asn)1. H2O + G00011 <=> D-Mannose + G10694 (R06722, EC 3.2.1.209). Catalysed by endoplasmic reticulum Man9GlcNAc2 1,2-alpha-mannosidase: MNS3 (110773985).
5. (GlcNAc)2 (Man)8 (Asn)1 <=> (GlcNAc)2 (Man)5 (Asn)1. G10694 + 3 H2O <=> G00012 + 3 D-Mannose (R12479, EC 3.2.1.113). Catalysed by mannosyl-oligosaccharide alpha-1,2-mannosidase: MNS1 (110752360), 110758442.

Glycogen biosynthesis, glucose-1P => glycogen/starch (module M00854, complete in this genome)
1. D-Glucose 1-phosphate <=> UDP-glucose. UTP + D-Glucose 1-phosphate <=> Diphosphate + UDP-glucose (R00289, EC 2.7.7.64, 2.7.7.9). Catalysed by UTP--glucose-1-phosphate uridylyltransferase: 110756058, UGP1 (110765084); UDP-sugar pyrophosphorylase: USP (110766413); UTP---glucose-1-phosphate uridylyltransferase: UGP3 (110749767).
2. UDP-glucose <=> Amylose. UDP-glucose + Amylose <=> UDP + Amylose (R00292, EC 2.4.1.242). Catalysed by granule-bound starch synthase: 110758897, 110764046.
3. From the substrate of step 1: D-Glucose 1-phosphate <=> ADP-glucose. ATP + D-Glucose 1-phosphate <=> Diphosphate + ADP-glucose (R00948, EC 2.7.7.27). Catalysed by glucose-1-phosphate adenylyltransferase: ADG1 (110755630), 110756935, 110768823, APL1 (110770338), 110771554.
4. ADP-glucose <=> Amylose. ADP-glucose + Amylose <=> ADP + Amylose (R02421, EC 2.4.1.21, 2.4.1.242). Catalysed by starch synthase: SS2 (110755538), 110760037, SS3 (110763067), 110763883, SS4 (110766583), SS1 (110767184); granule-bound starch synthase: 110758897, 110764046.
5. Amylose <=> Starch (R02110, EC 2.4.1.18). Catalysed by 1,4-alpha-glucan branching enzyme: EMB2729 (110752841), 110753501, 110753599.

Molybdenum cofactor biosynthesis, GTP => molybdenum cofactor (module M00880, complete in this genome)
1. GTP <=> (8S)-3',8-Cyclo-7,8-dihydroguanosine 5'-triphosphate. GTP + S-Adenosyl-L-methionine + Reduced acceptor <=> (8S)-3',8-Cyclo-7,8-dihydroguanosine 5'-triphosphate + 5'-Deoxyadenosine + L-Methionine + Acceptor (R09394, EC 4.1.99.22). Catalysed by GTP 3',8-cyclase: CNX2 (110764866).
2. (8S)-3',8-Cyclo-7,8-dihydroguanosine 5'-triphosphate <=> Precursor Z. (8S)-3',8-Cyclo-7,8-dihydroguanosine 5'-triphosphate + H2O <=> Precursor Z + Diphosphate (R11372, EC 4.6.1.17). Catalysed by cyclic pyranopterin monophosphate synthase: CNX3 (110757610).
3. Precursor Z <=> Molybdopterin. Precursor Z + 2 Thiocarboxy-[sulfur-carrier protein] <=> Molybdopterin + 2 Sulfur-carrier protein (R09395, EC 2.8.1.12). Catalysed by molybdopterin synthase catalytic subunit: 110766555.
4. Molybdopterin <=> Adenylated molybdopterin. ATP + Molybdopterin <=> Diphosphate + Adenylated molybdopterin (R09726, EC 2.7.7.75). Catalysed by gephyrin: B73 (110774296).
5. Adenylated molybdopterin <=> Molybdoenzyme molybdenum cofactor. Adenylated molybdopterin + Molybdate <=> Molybdoenzyme molybdenum cofactor + AMP + H2O (R09735, EC 2.10.1.1). Catalysed by gephyrin: B73.

Adenine ribonucleotide biosynthesis, IMP => ADP,ATP (module M00049, complete in this genome)
1. IMP <=> N6-(1,2-Dicarboxyethyl)-AMP. GTP + IMP + L-Aspartate <=> GDP + Orthophosphate + N6-(1,2-Dicarboxyethyl)-AMP (R01135, EC 6.3.4.4). Catalysed by adenylosuccinate synthase: 110755357, 110757221.
2. N6-(1,2-Dicarboxyethyl)-AMP <=> AMP. N6-(1,2-Dicarboxyethyl)-AMP <=> Fumarate + AMP (R01083, EC 4.3.2.2). Catalysed by adenylosuccinate lyase: 110756160.
3. AMP <=> ADP. ATP + AMP <=> 2 ADP (R00127, EC 2.7.4.3). Catalysed by adenylate kinase: 110748204, 110752618, 110761077, 110761088, ADK1 (110762994), AMK2 (110767097), 110767232; adenylate kinase: 110745840, 110770366.
4. ADP <=> ATP. ATP + NDP <=> ADP + Nucleoside triphosphate (R00331, EC 2.7.4.6). Catalysed by nucleoside-diphosphate kinase: NDPK1, NDPK2.

C1-unit interconversion, prokaryotes (module M00140, complete in this genome)
1. Tetrahydrofolate <=> 5,10-Methylenetetrahydrofolate. 5,10-Methylenetetrahydrofolate + Glycine + H2O <=> Tetrahydrofolate + L-Serine (R00945, EC 2.1.2.1). Catalysed by glycine hydroxymethyltransferase: SHM1 (110745136), 110745973, 110753141, 110753149, 110771015, 110772100, SHM4 (110774436).
2. 5,10-Methylenetetrahydrofolate <=> 5,10-Methenyltetrahydrofolate. 5,10-Methylenetetrahydrofolate + NADP+ <=> 5,10-Methenyltetrahydrofolate + NADPH (R01220, EC 1.5.1.5). Catalysed by methylenetetrahydrofolate dehydrogenase (NADP+) / methenyltetrahydrofolate cyclohydrolase: 110745069, EMB3127 (110759357), 110761866, 110769352.
3. 5,10-Methenyltetrahydrofolate <=> 10-Formyltetrahydrofolate. 5,10-Methenyltetrahydrofolate + H2O <=> 10-Formyltetrahydrofolate + H+ (R01655, EC 3.5.4.9). Catalysed by methylenetetrahydrofolate dehydrogenase (NADP+) / methenyltetrahydrofolate cyclohydrolase: 110745069, EMB3127, 110761866, 110769352.
4. 10-Formyltetrahydrofolate <=> Tetrahydrofolate. Tetrahydrofolate + Formate + ATP <=> ADP + Orthophosphate + 10-Formyltetrahydrofolate (R00943, EC 6.3.4.3). Catalysed by formate--tetrahydrofolate ligase: 110762978, 110762980.

Abscisic acid biosynthesis, plants, 9'-cis-neoxanthin/9-cis-violaxanthin => abscisic acid (module M00372, complete in this genome)
1. 9'-cis-Neoxanthin <=> Xanthoxin. 9'-cis-Neoxanthin + Oxygen <=> Xanthoxin + C25-Allenic-apo-aldehyde (R06952, EC 1.13.11.51). Catalysed by 9-cis-epoxycarotenoid dioxygenase: NCED6 (110750920), NCED4 (110753229), 110772343, 110773976.
2. New starting compound: 9-cis-Violaxanthin <=> Xanthoxin. 9-cis-Violaxanthin + Oxygen <=> Xanthoxin + C25-Epoxy-apo-aldehyde (R06953, EC 1.13.11.51). Catalysed by 9-cis-epoxycarotenoid dioxygenase: NCED6, NCED4, 110772343, 110773976.
3. Xanthoxin <=> Abscisic aldehyde. Xanthoxin + NAD+ <=> Abscisic aldehyde + NADH + H+ (R06954, EC 1.1.1.288). Catalysed by xanthoxin dehydrogenase: 110747964, 110770832.
4. Abscisic aldehyde <=> Abscisate. Abscisic aldehyde + H2O + Oxygen <=> Abscisate + Hydrogen peroxide (R06957, EC 1.2.3.14). Catalysed by abscisic-aldehyde oxidase: 110766230.

C4-dicarboxylic acid cycle, NADP - malic enzyme type (module M00172, complete in this genome)
1. Phosphoenolpyruvate <=> Oxaloacetate. Reaction R00345 (PPC4, 110758170, 110764337), as in step 1 of module M00171.
2. Oxaloacetate <=> (S)-Malate. (S)-Malate + NADP+ <=> Oxaloacetate + NADPH + H+ (R00343, EC 1.1.1.82). Catalysed by malate dehydrogenase (NADP+): 110760803.
3. (S)-Malate <=> Pyruvate + CO2. (S)-Malate + NADP+ <=> Pyruvate + CO2 + NADPH + H+ (R00216, EC 1.1.1.40). Catalysed by malate dehydrogenase (oxaloacetate-decarboxylating)(NADP+): NADP-ME1 (110751153), NADP-ME4 (110760747), 110761196.
4. Pyruvate <=> Phosphoenolpyruvate. Reaction R00206 (110747318, PPDK, 110767482), as in step 8 of module M00171.

Glycine cleavage system (module M00621, complete in this genome)
1. Glycine + Lipoylprotein <=> [Protein]-S8-aminomethyldihydrolipoyllysine + CO2 (R03425, EC 1.4.4.2). Catalysed by glycine cleavage system P protein (glycine dehydrogenase): GLDP2 (110764593).
2. [Protein]-S8-aminomethyldihydrolipoyllysine + Tetrahydrofolate <=> Dihydrolipoylprotein + 5,10-Methylenetetrahydrofolate + Ammonia (R04125, EC 2.1.2.10). Catalysed by glycine cleavage system T protein (aminomethyltransferase): 110763069.
3. Dihydrolipoylprotein <=> Lipoylprotein. Dihydrolipoylprotein + NAD+ <=> Lipoylprotein + NADH + H+ (R03815, EC 1.8.1.4). Catalysed by dihydrolipoyl dehydrogenase: 110751855, 110759962, 110763925.
4. From the substrate of step 2: Glycine + Tetrahydrofolate <=> Ammonia + 5,10-Methylenetetrahydrofolate. Glycine + Tetrahydrofolate + NAD+ <=> 5,10-Methylenetetrahydrofolate + Ammonia + CO2 + NADH + H+ (R01221, EC 1.4.1.27). Catalysed by glycine cleavage system P protein (glycine dehydrogenase): GLDP2; dihydrolipoyl dehydrogenase: 110751855, 110759962, 110763925; glycine cleavage system T protein (aminomethyltransferase): 110763069; glycine cleavage system H protein: 110768554, 110768801.

Leucine biosynthesis, 2-oxoisovalerate => 2-oxoisocaproate (module M00432, complete in this genome)
1. 3-Methyl-2-oxobutanoic acid + Acetyl-CoA <=> alpha-Isopropylmalate. alpha-Isopropylmalate + CoA <=> Acetyl-CoA + 3-Methyl-2-oxobutanoic acid + H2O (R01213, EC 2.3.3.13). Catalysed by 2-isopropylmalate synthase: 110772648, 110773046.
2. alpha-Isopropylmalate => (2R,3S)-3-Isopropylmalate. alpha-Isopropylmalate <=> 2-Isopropylmaleate + H2O (R03968, EC 4.2.1.33). Catalysed by 3-isopropylmalate/(R)-2-methylmalate dehydratase large subunit: IIL1 (110756355); 3-isopropylmalate/(R)-2-methylmalate dehydratase small subunit: 110757182. Then: (2R,3S)-3-Isopropylmalate <=> 2-Isopropylmaleate + H2O (R04001, EC 4.2.1.33). Catalysed by 3-isopropylmalate/(R)-2-methylmalate dehydratase large subunit: IIL1; 3-isopropylmalate/(R)-2-methylmalate dehydratase small subunit: 110757182.
3. (2R,3S)-3-Isopropylmalate <=> 4-Methyl-2-oxopentanoate. (2R,3S)-3-Isopropylmalate + NAD+ <=> (2S)-2-Isopropyl-3-oxosuccinate + NADH + H+ (R04426, EC 1.1.1.85). Catalysed by 3-isopropylmalate dehydrogenase: 110751641. Then: 4-Methyl-2-oxopentanoate + CO2 <=> (2S)-2-Isopropyl-3-oxosuccinate (R01652). Non-enzymatic.

Fatty acid biosynthesis, initiation (module M00082, complete in this genome)
1. Acetyl-CoA <=> Malonyl-CoA. ATP + Acetyl-CoA + HCO3- <=> ADP + Orthophosphate + Malonyl-CoA (R00742, EC 6.4.1.2). Catalysed by acetyl-CoA carboxylase, biotin carboxylase subunit: 110744422, 110766196; acetyl-CoA carboxylase carboxyl transferase subunit alpha: CAC3 (110757328), 110759327; acetyl-CoA carboxylase biotin carboxyl carrier protein: 110750375, CAC1 (110770320); acetyl-CoA carboxylase / biotin carboxylase 1: 110753236.
2. Malonyl-CoA <=> Malonyl-[acyl-carrier protein]. Malonyl-CoA + Acyl-carrier protein <=> CoA + Malonyl-[acyl-carrier protein] (R01626, EC 2.3.1.39). Catalysed by [acyl-carrier-protein] S-malonyltransferase: EMB3147 (110753882).
3. From the substrate of step 1: Acetyl-CoA <=> Acetyl-[acyl-carrier protein]. Reaction R01624. No gene is listed for this step.
4. Acetyl-[acyl-carrier protein] + Malonyl-[acyl-carrier protein] <=> Acetoacetyl-[acp]. Reaction R04355 (110749217, 110764819, 110771735, 110772435, KASI), as in step 1 of module M00083.
Alternative to steps 3-4: Acetyl-CoA + Malonyl-[acyl-carrier protein] <=> Acetoacetyl-[acp]. Acetyl-CoA + Malonyl-[acyl-carrier protein] <=> Acetoacetyl-[acp] + CoA + CO2 (R10707, EC 2.3.1.180). Catalysed by 3-oxoacyl-[acyl-carrier-protein] synthase III: 110753665.
